Path2Models BMID000000142149: Carbon fixation pathways in prokaryotes
Organism: Helicobacter pylori Aklavik117
15 reactions and 24 genes.
The model assigns no subsystems; reactions are grouped by the KEGG pathway of their KEGG reaction, so a group may be only a fragment of its pathway. Arrows are two-way because the pipeline did not curate directions.

1. 2-oxoglutarate:ferredoxin oxidoreductase (decarboxylating), EC 1.2.7.3
   2 H(+) + CO(2) + 2 reduced ferredoxin + succinyl-CoA(5-) ⇌ CoA + 2 oxidized ferredoxin + 2-oxoglutarate  (intracellular)
   Genes: HPAKL117_02785 or HPAKL117_02790 or HPAKL117_02795 or HPAKL117_02800
   KEGG R01197

2. Isocitrate:NADP+ oxidoreductase (decarboxylating), EC 1.1.1.42
   CO(2) + 2-oxoglutarate + NADPH ⇌ NADP(+) + isocitrate(3-)  (intracellular)
   Genes: HPAKL117_00115
   KEGG R00267

3. isocitrate hydro-lyase (cis-aconitate-forming), EC 4.2.1.3
   H2O + cis-aconitate(3-) ⇌ isocitrate(3-)  (intracellular)
   Genes: HPAKL117_03715
   KEGG R01900

4. 5,10-methylenetetrahydrofolate:NADP+ oxidoreductase, EC 1.5.1.5
   (6R)-5,10-methylenetetrahydrofolate + NADP(+) ⇌ (6R)-5,10-methenyltetrahydrofolate + NADPH  (intracellular)
   Genes: HPAKL117_02725
   KEGG R01220

5. 5,10-Methenyltetrahydrofolate 5-hydrolase (decyclizing), EC 3.5.4.9, 6.3.4.3
   H2O + (6R)-5,10-methenyltetrahydrofolate ⇌ H(+) + 10-formyltetrahydrofolate(2-)  (intracellular)
   Genes: HPAKL117_02725
   KEGG R01655

6. pyruvate:ferredoxin 2-oxidoreductase (CoA-acetylating), EC 1.2.7.-, 1.2.7.1
   H(+) + CO(2) + reduced ferredoxin + acetyl-CoA(4-) ⇌ CoA + oxidized ferredoxin + pyruvate  (intracellular)
   Genes: HPAKL117_05190 or HPAKL117_05195 or HPAKL117_05200 or HPAKL117_05205
   KEGG R01196

7. ATP:pyruvate,water phosphotransferase, EC 2.7.9.2
   H2O + pyruvate + ATP ⇌ 2 H(+) + AMP + phosphoenolpyruvate + phosphate  (intracellular)
   Genes: HPAKL117_00585
   KEGG R00199

8. citrate hydro-lyase (cis-aconitate-forming), EC 4.2.1.3, 4.2.1.4
   H2O + cis-aconitate(3-) ⇌ citrate  (intracellular)
   Genes: HPAKL117_03715
   KEGG R01325

9. acetyl-CoA:oxaloacetate C-acetyltransferase [(pro-S)-carboxymethyl-forming, ADP-phosphorylating], EC 2.3.3.8, 4.1.3.6
   CoA + citrate + ATP ⇌ acetyl-CoA(4-) + oxaloacetate + ADP + phosphate  (intracellular)
   Genes: HPAKL117_00110
   KEGG R00352

10. Acetyl-CoA:acetyl-CoA C-acetyltransferase, EC 2.3.1.16, 2.3.1.9
   CoA + acetoacetyl-CoA(4-) ⇌ 2 acetyl-CoA(4-)  (intracellular)
   Genes: HPAKL117_03260
   KEGG R00238

11. acetyl-CoA:phosphate acetyltransferase, EC 2.3.1.8
   CoA + acetyl phosphate(2-) ⇌ acetyl-CoA(4-) + phosphate  (intracellular)
   Genes: HPAKL117_04330
   KEGG R00230

12. Acetyl-CoA:carbon-dioxide ligase (ADP-forming), EC 6.4.1.2
   H(+) + malonyl-CoA(5-) + ADP + phosphate ⇌ acetyl-CoA(4-) + ATP + bicarbonate  (intracellular)
   Genes: HPAKL117_02630 or HPAKL117_04550 or HPAKL117_05065 or HPAKL117_05070
   KEGG R00742

13. ATP:acetate phosphotransferase, EC 2.7.2.1, 2.7.2.15
   acetyl phosphate(2-) + ADP ⇌ acetate + ATP  (intracellular)
   Genes: HPAKL117_04325
   KEGG R00315

14. Succinate:(acceptor) oxidoreductase, EC 1.3.5.1, 1.3.99.1
   H(+) + succinate(2-) + FAD ⇌ H(+) + FADH2 + fumarate(2-)  (intracellular)
   Genes: HPAKL117_00950 or HPAKL117_00955 or HPAKL117_00960
   KEGG R00408

15. (S)-malate hydro-lyase (fumarate-forming), EC 4.2.1.2
   H2O + fumarate(2-) ⇌ (S)-malate  (intracellular)
   Genes: HPAKL117_06300
   KEGG R01082

Genes: HPAKL117_05190, HPAKL117_05195, HPAKL117_05200, HPAKL117_05205, HPAKL117_02785, HPAKL117_02790, HPAKL117_02795, HPAKL117_02800, HPAKL117_06300, HPAKL117_03715, HPAKL117_03260, HPAKL117_04330, HPAKL117_04325, HPAKL117_00115, HPAKL117_00585, HPAKL117_02630, HPAKL117_04550, HPAKL117_05065, HPAKL117_05070, HPAKL117_00950, HPAKL117_00955, HPAKL117_00960, HPAKL117_02725, HPAKL117_00110